De Novo Triacylglycerol Biosynthesis TG(20:3(8Z,11Z,14Z)/20:4(5Z,8Z,11Z,14Z)/22:2(13Z,16Z)) (SMP0067967, PW068977)

Organism: Mus musculus
Category: Metabolic

Description:
A triglyceride (TG, triacylglycerol, TAG, or triacylglyceride) is an ester derived from glycerol and three fatty acids. Triglycerides are the main constituents of body fat in humans and other animals, as well as vegetable fat. They are also present in the blood to enable the bidirectional transference of adipose fat and blood glucose from the liver, and are a major component of human skin oils (Wikipedia). De novo biosynthesis of triglycerides is also known as the phosphatidic acid pathway, and it is mainly associated with the liver and adipose tissue. All membrane-localized enzymes are coloured dark green in the image. First, dihydroxyacetone phosphate (or glycerone phosphate) from glycolysis is used by the cytosolic enzyme glycerol-3-phosphate dehydrogenase [NAD(+)] to synthesize sn-glycerol 3-phosphate. Second, the mitochondrial outer membrane enzyme glycerol-3-phosphate acyltransferase esterifies an acyl-group to the sn-1 position of sn-glycerol 3-phosphate to form 1-acyl-sn-glycerol 3-phosphate (lysophosphatidic acid or LPA). The next three steps are localized to the endoplasmic reticulum membrane. The enzyme 1-acyl-sn-glycerol-3-phosphate acyltransferase converts LPA into phosphatidic acid (1,2-diacyl-sn-glycerol 3-phosphate) by esterifying an acyl-group to the sn-2 position of the glycerol backbone. Next, magnesium-dependent phosphatidate phosphatase catalyzes the conversion of phosphatidic acid into diacylglycerol. Last, the enzyme diacylglycerol O-acyltransferase synthesizes triacylglycerol from diacylglycerol and a fatty acyl-CoA.

Proteins:
Diacylglycerol O-acyltransferase 1 (Dgat1, Q9Z2A7); Glycerol-3-phosphate acyltransferase 1, mitochondrial (Gpam, Q61586); Phosphatidate phosphatase LPIN1 (Lpin1, Q91ZP3); 1-acyl-sn-glycerol-3-phosphate acyltransferase beta (Agpat2, Q8K3K7); Glycerol-3-phosphate dehydrogenase [NAD(+)], cytoplasmic (Gpd1, P13707)

Metabolites:
Arachidonyl-CoA; Coenzyme A; DG(20:3(8Z,11Z,14Z)/20:4(5Z,8Z,11Z,14Z)/0:0); Dihomo-gamma-Linolenoyl-CoA; Dihydroxyacetone phosphate; Docosadienoyl-CoA; Glycerol 3-phosphate; Hydrogen Ion; LPA(20:3(8Z,11Z,14Z)/0:0); NAD; NADH; PA(20:3(8Z,11Z,14Z)/20:4(5Z,8Z,11Z,14Z)); Phosphate; TG(20:3(8Z,11Z,14Z)/20:4(5Z,8Z,11Z,14Z)/22:2(13Z,16Z)); Water

Steps:
1. NADH + Dihydroxyacetone phosphate + Hydrogen Ion => NAD + Glycerol 3-phosphate; catalysed by Glycerol-3-phosphate dehydrogenase [NAD(+)], cytoplasmic (Gpd1)
2. Dihomo-gamma-Linolenoyl-CoA + Glycerol 3-phosphate => Coenzyme A + LPA(20:3(8Z,11Z,14Z)/0:0); catalysed by Glycerol-3-phosphate acyltransferase 1, mitochondrial (Gpam)
3. Transport: LPA(20:3(8Z,11Z,14Z)/0:0) [Mitochondrial Outer Membrane] => LPA(20:3(8Z,11Z,14Z)/0:0) [Endoplasmic Reticulum Membrane]
4. Arachidonyl-CoA + LPA(20:3(8Z,11Z,14Z)/0:0) => Coenzyme A + PA(20:3(8Z,11Z,14Z)/20:4(5Z,8Z,11Z,14Z)); catalysed by 1-acyl-sn-glycerol-3-phosphate acyltransferase beta (Agpat2)
5. PA(20:3(8Z,11Z,14Z)/20:4(5Z,8Z,11Z,14Z)) + Water => DG(20:3(8Z,11Z,14Z)/20:4(5Z,8Z,11Z,14Z)/0:0) + Phosphate; catalysed by Phosphatidate phosphatase LPIN1 (Lpin1)
6. DG(20:3(8Z,11Z,14Z)/20:4(5Z,8Z,11Z,14Z)/0:0) + Docosadienoyl-CoA => Coenzyme A + TG(20:3(8Z,11Z,14Z)/20:4(5Z,8Z,11Z,14Z)/22:2(13Z,16Z)); catalysed by Diacylglycerol O-acyltransferase 1 (Dgat1)

Linked pathways:
Glycolysis via Dihydroxyacetone phosphate